Lactobacillus johnsonii strain 117a (Tjmoutinho/Lactobacillus): Reactions with no subsystem (part 2 of 2)
Organism: Lactobacillus johnsonii
246 reactions and 175 genes.

122. isotetradecanoyl-phosphatidate cytidylyltransferase (rxn10222_c), EC 2.7.7.41
   CTP + 1,2-diisotetradecanoyl-sn-glycerol 3-phosphate <-> PPi + H+ + CDP-1,2-diisotetradecanoylglycerol  (cytosol)
   Genes: 33959_._336_._peg_._70

123. lactate oxidation (rxn08792_c), EC 1.1.2.3
   L-Lactate + Ubiquinone-8 -> Pyruvate + Ubiquinol-8  (cytosol)
   Genes: 33959_._336_._peg_._1068 or 33959_._336_._peg_._1592 or 33959_._336_._peg_._1688 or 33959_._336_._peg_._955

124. 2-Acetolactate pyruvate-lyase (carboxylating) (rxn02185_c), EC 2.2.1.6
   TPP + ALCTT <-> Pyruvate + 2-Hydroxyethyl-ThPP  (cytosol)
   Genes: 33959_._336_._peg_._129

125. Biuret amidohydrolase (rxn03848_c), EC 3.5.1.84
   H2O + H+ + Biuret <-> CO2 + NH3 + Urea  (cytosol)
   Genes: 33959_._336_._peg_._1586 or 33959_._336_._peg_._275

126. Undecaprenyl-diphospho-N-acetylmuramoyl-(N-acetylglucosamine)- (rxn03406_c), EC 6.3.1.2
   ATP + NH3 + Undecaprenyl-diphospho-N-acetylmuramoyl-(N-acetylglucosamine)-L-alanyl-D-glutamyl-L-lysyl-D-alanyl-D-alanine -> ADP + Phosphate + H+ + Undecaprenyl-diphospho-N-acetylmuramoyl-(N-acetylglucosamine)-L-alanyl-D-glutaminyl-L-lysyl-D-alanyl-D-alanine  (cytosol)
   Genes: 33959_._336_._peg_._857

127. guanylate kinase (GMP:dATP) (rxn09562_c)
   H+ + dATP + GMP <-> GDP + dADP  (cytosol)
   Genes: 33959_._336_._peg_._1232

128. rxn03282 (rxn03282_c), EC 1.1.1.1
   NAD + 5beta-Cholestane-3alpha,7alpha,26-triol <-> NADH + H+ + 3alpha,7alpha-Dihydroxy-5beta-cholestan-26-al  (cytosol)
   Genes: 33959_._336_._peg_._400

129. Isomaltose 6-alpha-D-glucanohydrolase (rxn01259_c), EC 3.2.1.10
   H2O + Brachiose -> 2 D-Glucose  (cytosol)
   Genes: 33959_._336_._peg_._1130

130. RNA transcription (rxn13784_c)
   -> RNA transcription  (cytosol)
   Genes: 33959_._336_._peg_._1021 and 33959_._336_._peg_._1053 and 33959_._336_._peg_._1054 and 33959_._336_._peg_._1210 and 33959_._336_._peg_._1563 and 33959_._336_._peg_._1722 and 33959_._336_._peg_._625 and 33959_._336_._peg_._626 and 33959_._336_._peg_._65

131. CDP-diacylglycerol synthetase (n-C12:0) (rxn08306_c), EC 2.7.7.41
   CTP + 1,2-didodecanoyl-sn-glycerol 3-phosphate <-> PPi + H+ + CDP-1,2-didodecanoylglycerol  (cytosol)
   Genes: 33959_._336_._peg_._70

132. alpha-D-Hexose 1-phosphate 1,6-phosphomutase (rxn02379_c), EC 5.4.2.2
   alpha-D-Hexose 1-phosphate <-> alpha-D-Hexose 6-phosphate  (cytosol)
   Genes: 33959_._336_._peg_._1127

133. formaldehyde:NAD+ oxidoreductase (mycothiol-formylating) (rxn03618_c), EC 1.2.1.-, 1.2.1.66
   NAD + Formaldehyde + Mycothiol <-> NADH + H+ + S-Formylmycothiol  (cytosol)
   Genes: 33959_._336_._peg_._105

134. aminopeptidase (rxn12643_c), EC 3.4.13.18
   H2O + Ala-Leu -> L-Alanine + L-Leucine  (cytosol)
   Genes: 33959_._336_._peg_._1296 or 33959_._336_._peg_._1243

135. isotetradecanoyl-lipoteichoic acid synthesis (n=24), linked, unsubstituted (rxn10294_c), EC 2.7.8.12
   24 CDPglycerol + Diglucosyl-1,2 diisotetradecanoylglycerol <-> 24 CMP + 24 H+ + Isotetradecanoyllipoteichoic acid (n=24), linked, unsubstituted  (cytosol)
   Genes: 33959_._336_._peg_._967

136. isotetradecanoyl-lipoteichoic acid synthesis (n=24), unlinked, D-alanine substituted (rxn10321_c)
   24 ATP + 24 D-Alanine + Isotetradecanoyllipoteichoic acid (n=24), linked, unsubstituted -> 24 PPi + 24 AMP + 48 H+ + Isotetradecanoyllipoteichoic acid (n=24), linked, D-alanine substituted  (cytosol)
   Genes: 33959_._336_._peg_._1644

137. isotetradecanoyl-lipoteichoic acid synthesis (n=24), linked, glucose substituted (rxn10303_c), EC 2.4.1.52
   24 UDP-glucose + Isotetradecanoyllipoteichoic acid (n=24), linked, unsubstituted <-> 24 UDP + Isotetradecanoyllipoteichoic acid (n=24), linked, glucose substituted  (cytosol)
   Genes: 33959_._336_._peg_._961

138. Secondary_alcohol:NAD+ oxidoreductase (rxn05872_c), EC 1.1.1.1
   NAD + Secondary alcohol <-> NADH + H+ + Ketone  (cytosol)
   Genes: 33959_._336_._peg_._400

139. Protein biosynthesis (rxn13782_c)
   -> Protein biosynthesis  (cytosol)
   Genes: (33959_._336_._peg_._459 or 33959_._336_._peg_._864) and 33959_._336_._peg_._1014 and 33959_._336_._peg_._1015 and 33959_._336_._peg_._1020 and 33959_._336_._peg_._1022 and 33959_._336_._peg_._1023 and 33959_._336_._peg_._1024 and 33959_._336_._peg_._1028 and 33959_._336_._peg_._1029 and 33959_._336_._peg_._1030 and 33959_._336_._peg_._1031 and 33959_._336_._peg_._1032 and 33959_._336_._peg_._1033 and 33959_._336_._peg_._1034 and 33959_._336_._peg_._1035 and 33959_._336_._peg_._1036 and 33959_._336_._peg_._1037 and 33959_._336_._peg_._1038 and 33959_._336_._peg_._1039 and 33959_._336_._peg_._1040 and 33959_._336_._peg_._1041 and 33959_._336_._peg_._1042 and 33959_._336_._peg_._1043 and 33959_._336_._peg_._1044 and 33959_._336_._peg_._1045 and 33959_._336_._peg_._1046 and 33959_._336_._peg_._1047 and 33959_._336_._peg_._1048 and 33959_._336_._peg_._1050 and 33959_._336_._peg_._1051 and 33959_._336_._peg_._1056 and 33959_._336_._peg_._1062 and 33959_._336_._peg_._1074 and 33959_._336_._peg_._1139 and 33959_._336_._peg_._1143 and 33959_._336_._peg_._1204 and 33959_._336_._peg_._1222 and 33959_._336_._peg_._1229 and 33959_._336_._peg_._1244 and 33959_._336_._peg_._1245 and 33959_._336_._peg_._1351 and 33959_._336_._peg_._1538 and 33959_._336_._peg_._1550 and 33959_._336_._peg_._1553 and 33959_._336_._peg_._1555 and 33959_._336_._peg_._1562 and 33959_._336_._peg_._1701 and 33959_._336_._peg_._1702 and 33959_._336_._peg_._1713 and 33959_._336_._peg_._1719 and 33959_._336_._peg_._1720 and 33959_._336_._peg_._1839 and 33959_._336_._peg_._1846 and 33959_._336_._peg_._187 and 33959_._336_._peg_._263 and 33959_._336_._peg_._264 and 33959_._336_._peg_._289 and 33959_._336_._peg_._312 and 33959_._336_._peg_._320 and 33959_._336_._peg_._451 and 33959_._336_._peg_._455 and 33959_._336_._peg_._468 and 33959_._336_._peg_._469 and 33959_._336_._peg_._507 and 33959_._336_._peg_._679 and 33959_._336_._peg_._75 and 33959_._336_._peg_._869 and 33959_._336_._peg_._87 and 33959_._336_._peg_._870 and 33959_._336_._peg_._885 and 33959_._336_._peg_._886 and 33959_._336_._peg_._891 and 33959_._336_._peg_._976 and 33959_._336_._peg_._977 and 33959_._336_._peg_._978

140. CDP-diacylglycerol synthetase (n-C16:1) (rxn08310_c), EC 2.7.7.41
   CTP + 1,2-dihexadec-9-enoyl-sn-glycerol 3-phosphate <-> PPi + H+ + CDP-1,2-dihexadec-9-enoylglycerol  (cytosol)
   Genes: 33959_._336_._peg_._70

141. anteisopentadecanoyl-phosphatidate cytidylyltransferase (rxn10224_c), EC 2.7.7.41
   CTP + 1,2-dianteisopentadecanoyl-sn-glycerol 3-phosphate <-> PPi + H+ + CDP-1,2-dianteisopentadecanoylglycerol  (cytosol)
   Genes: 33959_._336_._peg_._70

142. Maltodextrin glucosidase (dextrin) (rxn09989_c)
   5 H2O + Dextrin -> 6 D-Glucose  (cytosol)
   Genes: 33959_._336_._peg_._1130

143. UDPglucosamine 4-epimerase (rxn02737_c), EC 5.1.3.16
   UDP-glucosamine <-> UDP-galactosamine  (cytosol)
   Genes: 33959_._336_._peg_._802 or 33959_._336_._peg_._943

144. Arbutin 6-phosphate glucohydrolase (rxn08025_c), EC 3.2.1.86
   H2O + Arbutin-6P <-> D-glucose-6-phosphate + Quinol  (cytosol)
   Genes: 33959_._336_._peg_._1440 or 33959_._336_._peg_._212 or 33959_._336_._peg_._486 or 33959_._336_._peg_._493 or 33959_._336_._peg_._498

145. 6-phospho-beta-glucosidase (rxn09992_c)
   H2O + Salicin-6P -> D-glucose-6-phosphate + Saligenin  (cytosol)
   Genes: 33959_._336_._peg_._1440 or 33959_._336_._peg_._212 or 33959_._336_._peg_._486 or 33959_._336_._peg_._493 or 33959_._336_._peg_._498

146. rxn04132 (rxn04132_c)
   H2O + 5-Hydroxyisourate -> CO2 + H+ + (R)-Allantoin  (cytosol)

147. L-Lactate dehydrogenase (menaquinone) (rxn08793_c), EC 1.1.2.3
   L-Lactate + Menaquinone 8 -> Pyruvate + Menaquinol 8  (cytosol)
   Genes: 33959_._336_._peg_._1068 or 33959_._336_._peg_._1592 or 33959_._336_._peg_._1688 or 33959_._336_._peg_._955

148. anteisopentadecanoyl-lipoteichoic acid synthesis (n=24), linked, unsubstituted (rxn10296_c), EC 2.7.8.12
   24 CDPglycerol + Diglucosyl-1,2 dianteisopentadecanoylglycerol <-> 24 CMP + 24 H+ + Anteisopentadecanoyllipoteichoic acid (n=24), linked, unsubstituted  (cytosol)
   Genes: 33959_._336_._peg_._967

149. anteisopentadecanoyl-lipoteichoic acid synthesis (n=24), linked, glucose substituted (rxn10305_c), EC 2.4.1.52
   24 UDP-glucose + Anteisopentadecanoyllipoteichoic acid (n=24), linked, unsubstituted <-> 24 UDP + Anteisopentadecanoyllipoteichoic acid (n=24), linked, glucose substituted  (cytosol)
   Genes: 33959_._336_._peg_._961

150. anteisopentadecanoyl-lipoteichoic acid synthesis (n=24), unlinked, D-alanine substituted (rxn10323_c)
   24 ATP + 24 D-Alanine + Anteisopentadecanoyllipoteichoic acid (n=24), linked, unsubstituted -> 24 PPi + 24 AMP + 47 H+ + Anteisopentadecanoyllipoteichoic acid (n=24), linked, D-alanine substituted  (cytosol)
   Genes: 33959_._336_._peg_._1644

151. ATP:protein-L-histidine N(pi)-phosphotransferase (rxn06197_c), EC 2.7.13.1
   ATP + Protein histidine <-> ADP + H+ + Protein N-pros-phosphohistidine  (cytosol)
   Genes: 33959_._336_._peg_._1879 or 33959_._336_._peg_._743

152. CDP-diacylglycerol synthetase (n-C18:1) (rxn08312_c), EC 2.7.7.41
   CTP + 1,2-dioctadec-11-enoyl-sn-glycerol 3-phosphate <-> PPi + H+ + CDP-1,2-dioctadec-11-enoylglycerol  (cytosol)
   Genes: 33959_._336_._peg_._70

153. rxn06750 (rxn06750_c), EC 2.4.99.8
   CMP-N-acetylneuraminate + GM2 <-> CMP + H+ + GD2  (cytosol)
   Genes: 33959_._336_._peg_._1236

154. CDP-diacylglycerol synthetase (n-C16:0) (rxn08309_c), EC 2.7.7.41
   CTP + 1,2-dihexadecanoyl-sn-glycerol 3-phosphate <-> PPi + H+ + CDP-1,2-dihexadecanoylglycerol  (cytosol)
   Genes: 33959_._336_._peg_._70

155. PPTT (rxn03892_c), EC 2.5.1.-, 2.5.1.33
   Isopentenyldiphosphate + pendp -> PPi + H+ + all-trans-Hexaprenyl diphosphate  (cytosol)
   Genes: 33959_._336_._peg_._460

156. trans-hexaprenyltranstransferase (rxn03891_c), EC 2.5.1.-, 2.5.1.30
   Isopentenyldiphosphate + all-trans-Hexaprenyl diphosphate -> PPi + H+ + all-trans-Heptaprenyl diphosphate  (cytosol)
   Genes: 33959_._336_._peg_._460

157. rxn12008 (rxn12008_c), EC 2.5.1.-
   Isopentenyldiphosphate + all-trans-Heptaprenyl diphosphate -> PPi + H+ + Farnesylfarnesylgeraniol  (cytosol)

158. [Protein]-L-serine epimerase (rxn06870_c), EC 5.1.1.16
   Protein serine <-> [Protein]-D-serine  (cytosol)
   Genes: 33959_._336_._peg_._1877

159. ADP:D-ribose-5-phosphate adenylyltransferase (rxn00773_c), EC 2.7.7.35
   ADP + ribose-5-phosphate <-> Phosphate + ADPribose  (cytosol)
   Genes: 33959_._336_._peg_._959

160. isopentadecanoyl-lipoteichoic acid synthesis (n=24), linked, unsubstituted (rxn10295_c), EC 2.7.8.12
   24 CDPglycerol + Diglucosyl-1,2 diisopentadecanoylglycerol <-> 24 CMP + 24 H+ + Isopentadecanoyllipoteichoic acid (n=24), linked, unsubstituted  (cytosol)
   Genes: 33959_._336_._peg_._967

161. isopentadecanoyl-lipoteichoic acid synthesis (n=24), linked, glucose substituted (rxn10304_c), EC 2.4.1.52
   24 UDP-glucose + Isopentadecanoyllipoteichoic acid (n=24), linked, unsubstituted <-> 24 UDP + Isopentadecanoyllipoteichoic acid (n=24), linked, glucose substituted  (cytosol)
   Genes: 33959_._336_._peg_._961

162. isopentadecanoyl-lipoteichoic acid synthesis (n=24), unlinked, D-alanine substituted (rxn10322_c)
   24 ATP + 24 D-Alanine + Isopentadecanoyllipoteichoic acid (n=24), linked, unsubstituted -> 24 PPi + 24 AMP + 48 H+ + Isopentadecanoyllipoteichoic acid (n=24), linked, D-alanine substituted  (cytosol)
   Genes: 33959_._336_._peg_._1644

163. CMP-N-acetylneuraminate:alpha-N-acetylneuraminyl-2,3-beta-D-galactoside alpha-2,8-N-acetylneuraminyltransferase (rxn06728_c), EC 2.4.99.8
   CMP-N-acetylneuraminate + alpha-N-Acetylneuraminyl-2,3-beta-D-galactosyl-R <-> CMP + H+ + alpha-N-Acetylneuraminyl-2,8-alpha-N-acetylneuraminyl-2,3-beta-D- galactosyl-R  (cytosol)
   Genes: 33959_._336_._peg_._1236

164. Lysolecithin 2,3-acylmutase (rxn02391_c), EC 5.4.1.1
   3-Lysolecithin <-> 2-Lysolecithin  (cytosol)
   Genes: 33959_._336_._peg_._761

165. isopentadecanoyl-phosphatidate cytidylyltransferase (rxn10223_c), EC 2.7.7.41
   CTP + 1,2-diisopentadecanoyl-sn-glycerol 3-phosphate <-> PPi + H+ + CDP-1,2-diisopentadecanoylglycerol  (cytosol)
   Genes: 33959_._336_._peg_._70

166. Dihydrolipoamide:NAD+ oxidoreductase (rxn01241_c), EC 1.8.1.4
   NAD + Dihydrolipoamide <-> NADH + H+ + Lipoamide  (cytosol)
   Genes: 33959_._336_._peg_._946

167. 6-phospho-beta-D-glucosyl-(1->4)-D-glucose 6-phosphoglucohydrolase (rxn00608_c), EC 3.2.1.86
   H2O + cellobiose 6-phoshate -> D-Glucose + D-glucose-6-phosphate  (cytosol)
   Genes: (33959_._336_._peg_._1440 or 33959_._336_._peg_._212 or 33959_._336_._peg_._486 or 33959_._336_._peg_._493 or 33959_._336_._peg_._498) or (33959_._336_._peg_._1440 or 33959_._336_._peg_._212 or 33959_._336_._peg_._486 or 33959_._336_._peg_._493 or 33959_._336_._peg_._498)

168. myristoyl-lipoteichoic acid synthesis (n=24), linked, unsubstituted (rxn10290_c), EC 2.7.8.12
   24 CDPglycerol + Diglucosyl-1,2 dimyristoylglycerol <-> 24 CMP + 24 H+ + Myristoyllipoteichoic acid (n=24), linked, unsubstituted  (cytosol)
   Genes: 33959_._336_._peg_._967

169. myristoyl-lipoteichoic acid synthesis (n=24), unlinked, D-alanine substituted (rxn10317_c)
   24 ATP + 24 D-Alanine + Myristoyllipoteichoic acid (n=24), linked, unsubstituted -> 24 PPi + 24 AMP + 50 H+ + Myristoyllipoteichoic acid (n=24), linked, D-alanine substituted  (cytosol)
   Genes: 33959_._336_._peg_._1644

170. myristoyl-lipoteichoic acid synthesis (n=24), linked, glucose substituted (rxn10299_c), EC 2.4.1.52
   24 UDP-glucose + Myristoyllipoteichoic acid (n=24), linked, unsubstituted <-> 24 UDP + Myristoyllipoteichoic acid (n=24), linked, glucose substituted  (cytosol)
   Genes: 33959_._336_._peg_._961

171. Undecaprenyl-diphospho-N-acetylmuramoyl-(N-acetylglucosamine)- (rxn03409_c), EC 6.3.1.2
   ATP + NH3 + Undecaprenyl-diphospho-N-acetylmuramoyl--N-acetylglucosamine-L-ala-D-glu-meso-2-6-diaminopimeloyl-D-ala-D-ala -> ADP + Phosphate + H+ + Undecaprenyl-diphospho-N-acetylmuramoyl-(N-acetylglucosamine)-L-alanyl-D-glutaminyl-meso-2,6-diaminopimeloyl-D-alanyl-D-alanine  (cytosol)
   Genes: 33959_._336_._peg_._857

172. CDP-glycerol:poly(glycerophosphate) glycerophosphotransferase (rxn10192_c), EC 2.7.8.12
   45 CDPglycerol + N-Acetyl-beta-D-mannosaminyl-1,4-N-acetyl-D- glucosaminyldiphosphoundecaprenol <-> 45 CMP + 45 H+ + Prenol-45n teichoic acid  (cytosol)
   Genes: 33959_._336_._peg_._967 and 33959_._336_._peg_._967

173. Poly(glycerol-phosphate) alpha-glucosyltransferase (rxn10193_c), EC 2.4.1.52
   45 UDP-glucose + Prenol-45n teichoic acid <-> 45 UDP + Prenol-45n teichoic acid-glucose substituted  (cytosol)
   Genes: 33959_._336_._peg_._961

174. D-alanine-poly(phosphoribitol) ligase (rxn10191_c), EC 6.1.1.13
   45 ATP + 45 D-Alanine + Prenol-45n teichoic acid -> 45 PPi + 45 AMP + 90 H+ + Prenol-45n teichoic acid-alanine substituted  (cytosol)
   Genes: 33959_._336_._peg_._1641 and 33959_._336_._peg_._1642 and 33959_._336_._peg_._1644

175. adenylate kinase (Inorganic triphosphate) (rxn10052_c)
   AMP + Triphosphate <-> ADP + PPi  (cytosol)
   Genes: 33959_._336_._peg_._1026

176. rxn04133 (rxn04133_c)
   H2O + 5-Hydroxyisourate -> CO2 + H+ + Allantoin  (cytosol)

177. palmitoyl-lipoteichoic acid synthesis (n=24), linked, unsubstituted (rxn10289_c), EC 2.7.8.12
   24 CDPglycerol + Diglucosyl-1,2 dipalmitoylglycerol <-> 24 CMP + 24 H+ + Palmitoyllipoteichoic acid (n=24), linked, unsubstituted  (cytosol)
   Genes: 33959_._336_._peg_._967

178. palmitoyl-lipoteichoic acid synthesis (n=24), linked, glucose substituted (rxn10298_c), EC 2.4.1.52
   24 UDP-glucose + Palmitoyllipoteichoic acid (n=24), linked, unsubstituted <-> 24 UDP + Palmitoyllipoteichoic acid (n=24), linked, glucose substituted  (cytosol)
   Genes: 33959_._336_._peg_._961

179. palmitoyl-lipoteichoic acid synthesis (n=24), unlinked, D-alanine substituted (rxn10316_c)
   24 ATP + 24 D-Alanine + Palmitoyllipoteichoic acid (n=24), linked, unsubstituted -> 24 PPi + 24 AMP + 48 H+ + Palmitoyllipoteichoic acid (n=24), linked, D-alanine substituted  (cytosol)
   Genes: 33959_._336_._peg_._1644

180. hydrogen peroxide reductase (thioredoxin) (rxn09296_c), EC 1.11.1.-
   H2O2 + trdrd -> 2 H2O + trdox  (cytosol)
   Genes: Thioredoxin

181. CDP-diacylglycerol synthetase (n-C14:0) (rxn08307_c), EC 2.7.7.41
   CTP + 1,2-ditetradecanoyl-sn-glycerol 3-phosphate <-> PPi + H+ + CDP-1,2-ditetradecanoylglycerol  (cytosol)
   Genes: 33959_._336_._peg_._70

182. 2-octaprenylphenol hydroxylase (rxn12225_c)
   O2 + 2 2-Octaprenylphenol -> 2 2-Octaprenyl-6-hydroxyphenol  (cytosol)

183. Lysophospholipase L1 (2-acylglycerophosphoglycerol, n-C18:0) (periplasm) (rxn08815_c), EC 3.1.1.5
   H+ + ocdca + Glycerophosphoglycerol -> H2O + 1-Acyl-sn-glycero-3-phosphoglycerol octadecanoyl  (cytosol)

184. Phospholipase A2 (phosphatidylglycerol, n-C18:0) (periplasm) (rxn09163_c), EC 3.1.1.4
   H+ + ocdca + 1-Acyl-sn-glycero-3-phosphoglycerol octadecanoyl -> H2O + Phosphatidylglycerol dioctadecanoyl  (cytosol)

185. stearoyl-cardiolipin synthase (rxn10336_c)
   2 Phosphatidylglycerol dioctadecanoyl -> Glycerol + Stearoylcardiolipin (B. subtilis)  (cytosol)

186. Lysophospholipase L2 (2-acylglycerophosphoethanolamine, n-C18:0) (rxn08843_c), EC 3.1.1.5
   H+ + Glycerophosphoethanolamine + ocdca -> H2O + 2-Acyl-sn-glycero-3-phosphoethanolamine (n-C18:0)  (cytosol)

187. Phospholipase A1 (phosphatidylethanolamine, n-C18:0) (periplasm) (rxn09135_c), EC 3.1.1.32
   H+ + ocdca + 2-Acyl-sn-glycero-3-phosphoethanolamine (n-C18:0) -> H2O + phosphatidylethanolamine dioctadecanoyl  (cytosol)

188. 2-octaprenyl-6-methoxyphenol hydroxylase (rxn12224_c)
   O2 + 2-Octaprenyl-6-methoxyphenol -> H2O + 2-Octaprenyl-6-methoxy-1,4-benzoquinone  (cytosol)

189. TECA4S (rxn10197_c)
   H2O + 30 UDP-glucose + 30 UDP-N-acetyl-D-galactosamine -> 30 UDP + 30 H+ + 30 UMP + tcam  (cytosol)

190. Adenosine 3',5'-bisphosphate 3'-phosphohydrolase (rxn00137_c), EC 3.1.3.7
   H2O + Adenosine 3-5-bisphosphate -> Phosphate + AMP  (cytosol)

191. S-Adenosyl-L-methionine:unsaturated-phospholipid methyltransferase (methenylating) (rxn06372_c), EC 2.1.1.16
   S-Adenosyl-L-methionine + Phospholipid olefinic fatty acid <-> S-Adenosyl-homocysteine + H+ + Phospholipid methylene fatty acid  (cytosol)
   Genes: 33959_._336_._peg_._638

192. S-adenosylmethione:2-demthylmenaquinone methyltransferase (menaquinone 7) (rxn13661_c)
   S-Adenosyl-homocysteine + H+ + Menaquinone 7 -> S-Adenosyl-L-methionine + 2dmmq7  (cytosol)

193. 1,4-dihydroxy-2-naphthoate octaprenyltransferase (rxn05267_c)
   NADH + CO2 + PPi + H+ + 2dmmq7 -> NAD + 1-4-Dihydroxy-2-naphthoate + all-trans-Heptaprenyl diphosphate  (cytosol)

194. 6-methyl-trans-oct-2-enoyl-ACP:NADP+ oxidoreductase (A-specific) (rxn05366_c), EC 1.3.1.0
   NADPH + H+ + 6-methyl-trans-oct-2-enoyl-ACP -> NADP + 6-methyl-octanoyl-ACP  (cytosol)

195. 6-methyl-octanoyl-ACP:malonyl-[acyl-carrier-protein] C-acyltransferase (decarboxylating) (rxn05367_c), EC 2.3.1.0
   Malonyl-acyl-carrierprotein- + 6-methyl-octanoyl-ACP -> CO2 + ACP + 8-methyl-3-oxo-decanoyl-ACP  (cytosol)

196. 3-methylbutanoyl-CoA:[acyl-carrier-protein] transferase (rxn05383_c), EC 2.3.1.0
   Isovaleryl-CoA + ACP -> CoA + H+ + isovaleryl-ACP  (cytosol)

197. 3-methylbutanoyl-ACP:malonyl-[acyl-carrier-protein] C-acyltransferase (decarboxylating) (rxn05384_c), EC 2.3.1.0
   Malonyl-acyl-carrierprotein- + isovaleryl-ACP -> CO2 + ACP + 5-methyl-3-oxo-hexanoyl-ACP  (cytosol)

198. Fatty acid biosynthesis (n-C18:0) (rxn10954_c)
   8 H2O + 16 NADP + 7 CO2 + 7 ACP + Octadecanoyl-ACP -> 16 NADPH + 15 H+ + Acetoacetyl-ACP + 7 Malonyl-acyl-carrierprotein-  (cytosol)

199. 4-methyl-3-oxo-hexanoyl-ACP:malonyl-[acyl-carrier-protein] C-acyltransferase (decarboxylating) (rxn05359_c), EC 2.3.1.0
   Malonyl-acyl-carrierprotein- + 2-methylbutyryl-ACP -> CO2 + ACP + 4-methyl-3-oxo-hexanoyl-ACP  (cytosol)

200. 2-methylbutanoyl-CoA:[acyl-carrier-protein] transferase (rxn05358_c), EC 2.3.1.0
   2-Methylbutyryl-CoA + ACP -> CoA + H+ + 2-methylbutyryl-ACP  (cytosol)

201. 4-methyl-3-oxo-hexanoyl-ACP:NADP+ oxidoreductase (rxn05360_c), EC 1.1.1.0
   NADPH + H+ + 4-methyl-3-oxo-hexanoyl-ACP -> NADP + 4-methyl-3-hydroxy-hexanoyl-ACP  (cytosol)

202. 4-methyl-3-hydroxy-hexanoyl-ACP hydro-lyase (rxn05361_c), EC 4.2.1.0
   4-methyl-3-hydroxy-hexanoyl-ACP -> H2O + 4-methyl-trans-hex-2-enoyl-ACP  (cytosol)

203. 4-methyl-trans-hex-2-enoyl-ACP:NADP+ oxidoreductase (A-specific) (rxn05362_c), EC 1.3.1.0
   NADPH + H+ + 4-methyl-trans-hex-2-enoyl-ACP -> NADP + 4-methyl-hexanoyl-ACP  (cytosol)

204. 4-methyl-hexanoyl-ACP:malonyl-[acyl-carrier-protein] C-acyltransferase (decarboxylating) (rxn05363_c), EC 2.3.1.0
   Malonyl-acyl-carrierprotein- + 4-methyl-hexanoyl-ACP -> CO2 + ACP + 6-methyl-3-oxo-octanoyl-ACP  (cytosol)

205. 6-methyl-3-oxo-octanoyl-ACP:NADP+ oxidoreductase (rxn05364_c), EC 1.1.1.0
   NADPH + H+ + 6-methyl-3-oxo-octanoyl-ACP -> NADP + 6-methyl-3-hydroxy-octanoyl-ACP  (cytosol)

206. 6-methyl-3-hydroxy-octanoyl-ACP hydro-lyase (rxn05365_c), EC 4.2.1.0
   6-methyl-3-hydroxy-octanoyl-ACP -> H2O + 6-methyl-trans-oct-2-enoyl-ACP  (cytosol)

207. 11-methyl-dodecanoyl-ACP:malonyl-[acyl-carrier-protein] C-acyltransferase (decarboxylating) (rxn05400_c), EC 2.3.1.0
   Malonyl-acyl-carrierprotein- + 11-methyl-dodecanoyl-ACP -> CO2 + ACP + 13-methyl-3-oxo-tetra-decanoyl-ACP  (cytosol)

208. 13-methyl-3-oxo-tetra-decanoyl-ACP:NADP+ oxidoreductase (rxn05401_c), EC 1.1.1.0
   NADPH + H+ + 13-methyl-3-oxo-tetra-decanoyl-ACP -> NADP + 13-methyl-3-hydroxy-tetra-decanoyl-ACP  (cytosol)

209. 13-methyl-3-hydroxy-tetra-decanoyl-ACP hydro-lyase (rxn05402_c), EC 4.2.1.0
   13-methyl-3-hydroxy-tetra-decanoyl-ACP -> H2O + 13-methyl-trans-tetra-dec-2-enoyl-ACP  (cytosol)

210. 13-methyl-trans-tetra-dec-2-enoyl-ACP:NAD+ oxidoreductase (A-specific) (rxn05443_c), EC 1.3.1.0
   NADH + H+ + 13-methyl-trans-tetra-dec-2-enoyl-ACP -> NAD + 13-methyl-tetra-decanoyl-ACP  (cytosol)

211. 13-methyl-tetra-decanoyl-ACP:malonyl-[acyl-carrier-protein] C-acyltransferase (decarboxylating) (rxn05404_c), EC 2.3.1.0
   Malonyl-acyl-carrierprotein- + 13-methyl-tetra-decanoyl-ACP -> CO2 + ACP + 15-methyl-3-oxo-hexa-decanoyl-ACP  (cytosol)

212. 15-methyl-3-oxo-hexa-decanoyl-ACP:NADP+ oxidoreductase (rxn05405_c), EC 1.1.1.0
   NADPH + H+ + 15-methyl-3-oxo-hexa-decanoyl-ACP -> NADP + 15-methyl-3-hydroxy-hexa-decanoyl-ACP  (cytosol)

213. 15-methyl-3-hydroxy-hexa-decanoyl-ACP hydro-lyase (rxn05406_c), EC 4.2.1.0
   15-methyl-3-hydroxy-hexa-decanoyl-ACP -> H2O + 15-methyl-trans-hexa-dec-2-enoyl-ACP  (cytosol)

214. 15-methyl-trans-hexa-dec-2-enoyl-ACP:NADP+ oxidoreductase (A-specific) (rxn05407_c), EC 1.3.1.0
   NADPH + H+ + 15-methyl-trans-hexa-dec-2-enoyl-ACP -> NADP + 15-methyl-hexa-decanoyl-ACP  (cytosol)

215. 15-methyl-hexa-decanoyl-ACP:[acyl-carrier-protein] transferase (rxn05454_c), EC 2.3.1.0
   CoA + 2 H+ + 15-methyl-hexa-decanoyl-ACP -> fa11coa + ACP  (cytosol)

216. 7-methyl-octanoyl-ACP:malonyl-[acyl-carrier-protein] C-acyltransferase (decarboxylating) (rxn05392_c), EC 2.3.1.0
   Malonyl-acyl-carrierprotein- + 7-methyl-octanoyl-ACP -> CO2 + ACP + 9-methyl-3-oxo-decanoyl-ACP  (cytosol)

217. 9-methyl-3-oxo-decanoyl-ACP:NADP+ oxidoreductase (rxn05393_c), EC 1.1.1.0
   NADPH + H+ + 9-methyl-3-oxo-decanoyl-ACP -> NADP + 9-methyl-3-hydroxy-decanoyl-ACP  (cytosol)

218. 9-methyl-3-hydroxy-decanoyl-ACP hydro-lyase (rxn05394_c), EC 4.2.1.0
   9-methyl-3-hydroxy-decanoyl-ACP -> H2O + 9-methyl-trans-dec-2-enoyl-ACP  (cytosol)

219. 9-methyl-trans-dec-2-enoyl-ACP:NAD+ oxidoreductase (A-specific) (rxn05441_c), EC 1.3.1.0
   NADH + H+ + 9-methyl-trans-dec-2-enoyl-ACP -> NAD + 9-methyl-decanoyl-ACP  (cytosol)

220. 9-methyl-decanoyl-ACP:malonyl-[acyl-carrier-protein] C-acyltransferase (decarboxylating) (rxn05396_c), EC 2.3.1.0
   Malonyl-acyl-carrierprotein- + 9-methyl-decanoyl-ACP -> CO2 + ACP + 11-methyl-3-oxo-dodecanoyl-ACP  (cytosol)

221. 11-methyl-3-oxo-dodecanoyl-ACP:NADP+ oxidoreductase (rxn05397_c), EC 1.1.1.0
   NADPH + H+ + 11-methyl-3-oxo-dodecanoyl-ACP -> NADP + 11-methyl-3-hydroxy-dodecanoyl-ACP  (cytosol)

222. 11-methyl-3-hydroxy-dodecanoyl-ACP hydro-lyase (rxn05398_c), EC 4.2.1.0
   11-methyl-3-hydroxy-dodecanoyl-ACP -> H2O + 11-methyl-trans-dodec-2-enoyl-ACP  (cytosol)

223. 11-methyl-trans-dodec-2-enoyl-ACP:NAD+ oxidoreductase (A-specific) (rxn05442_c), EC 1.3.1.0
   NADH + H+ + 11-methyl-trans-dodec-2-enoyl-ACP -> NAD + 11-methyl-dodecanoyl-ACP  (cytosol)

224. 8-methyl-decanoyl-ACP:malonyl-[acyl-carrier-protein] C-acyltransferase (decarboxylating) (rxn05371_c), EC 2.3.1.0
   Malonyl-acyl-carrierprotein- + 8-methyl-decanoyl-ACP -> CO2 + ACP + 10-methyl-3-oxo-dodecanoyl-ACP  (cytosol)

225. 10-methyl-3-oxo-dodecanoyl-ACP:NADP+ oxidoreductase (rxn05372_c), EC 1.1.1.0
   NADPH + H+ + 10-methyl-3-oxo-dodecanoyl-ACP -> NADP + 10-methyl-3-hydroxy-dodecanoyl-ACP  (cytosol)

226. 10-methyl-3-hydroxy-dodecanoyl-ACP hydro-lyase (rxn05373_c), EC 4.2.1.0
   10-methyl-3-hydroxy-dodecanoyl-ACP -> H2O + 10-methyl-trans-dodec-2-enoyl-ACP  (cytosol)

227. 10-methyl-trans-dodec-2-enoyl-ACP:NAD+ oxidoreductase (A-specific) (rxn05436_c), EC 1.3.1.0
   NADH + H+ + 10-methyl-trans-dodec-2-enoyl-ACP -> NAD + 10-methyl-dodecanoyl-ACP  (cytosol)

228. 10-methyl-dodecanoyl-ACP:malonyl-[acyl-carrier-protein] C-acyltransferase (decarboxylating) (rxn05375_c), EC 2.3.1.0
   Malonyl-acyl-carrierprotein- + 10-methyl-dodecanoyl-ACP -> CO2 + ACP + 12-methyl-3-oxo-tetra-decanoyl-ACP  (cytosol)

229. 12-methyl-3-oxo-tetra-decanoyl-ACP:NADP+ oxidoreductase (rxn05376_c), EC 1.1.1.0
   NADPH + H+ + 12-methyl-3-oxo-tetra-decanoyl-ACP -> NADP + 12-methyl-3-hydroxy-tetra-decanoyl-ACP  (cytosol)

230. 12-methyl-3-hydroxy-tetra-decanoyl-ACP hydro-lyase (rxn05377_c), EC 4.2.1.0
   12-methyl-3-hydroxy-tetra-decanoyl-ACP -> H2O + 12-methyl-trans-tetra-dec-2-enoyl-ACP  (cytosol)

231. 12-methyl-trans-tetra-dec-2-enoyl-ACP:NAD+ oxidoreductase (A-specific) (rxn05437_c), EC 1.3.1.0
   NADH + H+ + 12-methyl-trans-tetra-dec-2-enoyl-ACP -> NAD + 12-methyl-tetra-decanoyl-ACP  (cytosol)

232. 12-methyl-tetra-decanoyl-ACP:malonyl-[acyl-carrier-protein] C-acyltransferase (decarboxylating) (rxn05379_c), EC 2.3.1.0
   Malonyl-acyl-carrierprotein- + 12-methyl-tetra-decanoyl-ACP -> CO2 + ACP + 14-methyl-3-oxo-hexa-decanoyl-ACP  (cytosol)

233. 14-methyl-3-oxo-hexa-decanoyl-ACP:NADP+ oxidoreductase (rxn05380_c), EC 1.1.1.0
   NADPH + H+ + 14-methyl-3-oxo-hexa-decanoyl-ACP -> NADP + 14-methyl-3-hydroxy-hexa-decanoyl-ACP  (cytosol)

234. 14-methyl-3-hydroxy-hexa-decanoyl-ACP hydro-lyase (rxn05381_c), EC 4.2.1.0
   14-methyl-3-hydroxy-hexa-decanoyl-ACP -> H2O + 14-methyl-trans-hexa-dec-2-enoyl-ACP  (cytosol)

235. 14-methyl-trans-hexa-dec-2-enoyl-ACP:NADP+ oxidoreductase (A-specific) (rxn05382_c), EC 1.3.1.0
   NADPH + H+ + 14-methyl-trans-hexa-dec-2-enoyl-ACP -> NADP + 14-methyl-hexa-decanoyl-ACP  (cytosol)

236. 14-methyl-hexa-decanoyl-ACP:[acyl-carrier-protein] transferase (rxn05452_c), EC 2.3.1.0
   CoA + 2 H+ + 14-methyl-hexa-decanoyl-ACP -> fa12coa + ACP  (cytosol)

237. 5-methyl-hexanoyl-ACP:malonyl-[acyl-carrier-protein] C-acyltransferase (decarboxylating) (rxn05388_c), EC 2.3.1.0
   Malonyl-acyl-carrierprotein- + 5-methyl-hexanoyl-ACP -> CO2 + ACP + 7-methyl-3-oxo-octanoyl-ACP  (cytosol)

238. 7-methyl-3-oxo-octanoyl-ACP:NADP+ oxidoreductase (rxn05389_c), EC 1.1.1.0
   NADPH + H+ + 7-methyl-3-oxo-octanoyl-ACP -> NADP + 7-methyl-3-hydroxy-octanoyl-ACP  (cytosol)

239. 7-methyl-3-hydroxy-octanoyl-ACP hydro-lyase (rxn05390_c), EC 4.2.1.0
   7-methyl-3-hydroxy-octanoyl-ACP -> H2O + 7-methyl-trans-oct-2-enoyl-ACP  (cytosol)

240. 7-methyl-trans-oct-2-enoyl-ACP:NADP+ oxidoreductase (A-specific) (rxn05391_c), EC 1.3.1.0
   NADPH + H+ + 7-methyl-trans-oct-2-enoyl-ACP -> NADP + 7-methyl-octanoyl-ACP  (cytosol)

241. 5-methyl-3-oxo-hexanoyl-ACP:NADP+ oxidoreductase (rxn05385_c), EC 1.1.1.0
   NADPH + H+ + 5-methyl-3-oxo-hexanoyl-ACP -> NADP + 5-methyl-3-hydroxy-hexanoyl-ACP  (cytosol)

242. 5-methyl-3-hydroxy-hexanoyl-ACP hydro-lyase (rxn05386_c), EC 4.2.1.0
   5-methyl-3-hydroxy-hexanoyl-ACP -> H2O + 5-methyl-trans-hex-2-enoyl-ACP  (cytosol)

243. 5-methyl-trans-hex-2-enoyl-ACP:NADP+ oxidoreductase (A-specific) (rxn05387_c), EC 1.3.1.0
   NADPH + H+ + 5-methyl-trans-hex-2-enoyl-ACP -> NADP + 5-methyl-hexanoyl-ACP  (cytosol)

244. 8-methyl-3-oxo-decanoyl-ACP:NADP+ oxidoreductase (rxn05368_c), EC 1.1.1.0
   NADPH + H+ + 8-methyl-3-oxo-decanoyl-ACP -> NADP + 8-methyl-3-hydroxy-decanoyl-ACP  (cytosol)

245. 8-methyl-3-hydroxy-decanoyl-ACP hydro-lyase (rxn05369_c), EC 4.2.1.0
   8-methyl-3-hydroxy-decanoyl-ACP -> H2O + 8-methyl-trans-dec-2-enoyl-ACP  (cytosol)

246. 8-methyl-trans-dec-2-enoyl-ACP:NAD+ oxidoreductase (A-specific) (rxn05435_c), EC 1.3.1.0
   NADH + H+ + 8-methyl-trans-dec-2-enoyl-ACP -> NAD + 8-methyl-decanoyl-ACP  (cytosol)